Pathway: Microbial metabolism in diverse environments - Herbiconiux sp. L3-i23 (part 2 of 2)
KEGG pathway heh01120
Organism: Herbiconiux sp. L3-i23 (Prokaryotes > Bacteria > Actinomycetota > Herbiconiux)
Derived from the reference map by orthology, which does not show that the pathway is active here.

## Further reactions
- Pyruvate <=> Acetyl-CoA. Pyruvate + CoA + NAD+ <=> Acetyl-CoA + CO2 + NADH + H+ (R00209, EC 1.2.1.104). Catalysed by pyruvate dehydrogenase E1 component: aceE (L3i23_17110); dihydrolipoyl dehydrogenase: pdhD (L3i23_16710); pyruvate dehydrogenase E2 component (dihydrolipoyllysine-residue acetyltransferase): L3i23_16720.
- Succinate semialdehyde <=> Succinate. Succinate semialdehyde + NAD+ + H2O <=> Succinate + NADH + H+ (R00713, EC 1.2.1.16). Catalysed by succinate-semialdehyde dehydrogenase / glutarate-semialdehyde dehydrogenase: L3i23_03180, davD.
- Succinate semialdehyde <=> Succinate. Succinate semialdehyde + NADP+ + H2O <=> Succinate + NADPH + H+ (R00714, EC 1.2.1.16, 1.2.1.79). Catalysed by succinate-semialdehyde dehydrogenase / glutarate-semialdehyde dehydrogenase: L3i23_03180, davD.
- L-Glutamate <=> L-Glutamine. 2 L-Glutamate + NADP+ <=> L-Glutamine + 2-Oxoglutarate + NADPH + H+ (R00114, EC 1.4.1.13). Catalysed by glutamate synthase (NADPH) large chain: L3i23_15320; glutamate synthase (NADPH) small chain: gltD.
- 2-Oxoglutarate <=> Succinyl-CoA. 2-Oxoglutarate + CoA + NAD+ <=> Succinyl-CoA + CO2 + NADH + H+ (R08549, EC 1.2.1.105). Catalysed by dihydrolipoyl dehydrogenase: pdhD; multifunctional 2-oxoglutarate metabolism enzyme: kgd (L3i23_20900).
- 4-Aminobutanoate <=> Succinate semialdehyde. 4-Aminobutanoate + 2-Oxoglutarate <=> Succinate semialdehyde + L-Glutamate (R01648, EC 2.6.1.19). Catalysed by 4-aminobutyrate aminotransferase / (S)-3-amino-2-methylpropionate transaminase / 5-aminovalerate transaminase: gabT.
- L-Glutamate <=> L-Glutamyl-tRNA(Glu). tRNA(Glu) + L-Glutamate + ATP <=> L-Glutamyl-tRNA(Glu) + Diphosphate + AMP (R05578, EC 6.1.1.17). Catalysed by glutamyl-tRNA synthetase: gltX (L3i23_05600).
- (S)-4-Amino-5-oxopentanoate <=> 5-Aminolevulinate. 5-Aminolevulinate <=> (S)-4-Amino-5-oxopentanoate (R02272, EC 5.4.3.8). Catalysed by glutamate-1-semialdehyde 2,1-aminomutase: hemL (L3i23_00710), L3i23_12500.
- 5-Aminolevulinate <=> Porphobilinogen. 2 5-Aminolevulinate <=> Porphobilinogen + 2 H2O (R00036, EC 4.2.1.24). Catalysed by porphobilinogen synthase: hemB (L3i23_00700).
- Porphobilinogen <=> Hydroxymethylbilane. 4 Porphobilinogen + H2O <=> Hydroxymethylbilane + 4 Ammonia (R00084, EC 2.5.1.61). Catalysed by hydroxymethylbilane synthase: hemC1 (L3i23_00680).
- 3-Phospho-D-glycerate <=> 3-Phosphonooxypyruvate. 3-Phospho-D-glycerate + NAD+ <=> 3-Phosphonooxypyruvate + NADH + H+ (R01513, EC 1.1.1.95). Catalysed by D-3-phosphoglycerate dehydrogenase / 2-oxoglutarate reductase: L3i23_05460, L3i23_24050.
- D-Fructose 6-phosphate <=> D-Erythrose 4-phosphate. D-Fructose 6-phosphate + Orthophosphate <=> Acetyl phosphate + D-Erythrose 4-phosphate + H2O (R00761, EC 4.1.2.22). Catalysed by xylulose-5-phosphate/fructose-6-phosphate phosphoketolase: L3i23_05430.
- D-Fructose 6-phosphate <=> D-Fructose 1,6-bisphosphate. Diphosphate + D-Fructose 6-phosphate <=> Orthophosphate + D-Fructose 1,6-bisphosphate (R00764, EC 2.7.1.90). Catalysed by ATP-dependent phosphofructokinase / diphosphate-dependent phosphofructokinase: pfkA.
- D-Ribose 5-phosphate <=> 5-Phospho-alpha-D-ribose 1-diphosphate. ATP + D-Ribose 5-phosphate <=> AMP + 5-Phospho-alpha-D-ribose 1-diphosphate (R01049, EC 2.7.6.1). Catalysed by ribose-phosphate pyrophosphokinase: prs (L3i23_24010).
- L-Serine <=> O-Acetyl-L-serine. L-Serine + Acetyl-CoA <=> O-Acetyl-L-serine + CoA (R00586, EC 2.3.1.30). Catalysed by serine O-acetyltransferase: L3i23_11330.
- Hydrogen sulfide + O-Acetyl-L-serine <=> Acetate + L-Cysteine. O-Acetyl-L-serine + Hydrogen sulfide <=> L-Cysteine + Acetate (R00897, EC 2.5.1.47). Catalysed by cysteine synthase: L3i23_11320.
- L-Serine <=> 5,10-Methylenetetrahydromethanopterin. L-Serine + 5,6,7,8-Tetrahydromethanopterin <=> 5,10-Methylenetetrahydromethanopterin + Glycine + H2O (R09099, EC 2.1.2.1). Catalysed by glycine hydroxymethyltransferase: glyA.
- 2-Phospho-D-glycerate <=> 3-Phospho-D-glycerate (R01518, EC 5.4.2.11). Catalysed by 2,3-bisphosphoglycerate-dependent phosphoglycerate mutase: gpmA (L3i23_25210).
- alpha-D-Glucose 6-phosphate <=> beta-D-Fructose 6-phosphate (R02740, EC 5.3.1.9). Catalysed by glucose-6-phosphate isomerase: pgi_1, pgi_2.
- 2,3-Dihydroxytoluene <=> 2-Hydroxy-6-keto-2,4-heptadienoate. 2,3-Dihydroxytoluene + Oxygen <=> 2-Hydroxy-6-keto-2,4-heptadienoate (R04089, EC 1.13.11.2). Catalysed by catechol 2,3-dioxygenase: L3i23_28480.
- 6-Oxo-1,4,5,6-tetrahydronicotinate <=> 2-Formylglutarate. 6-Oxo-1,4,5,6-tetrahydronicotinate + 2 H2O <=> 2-Formylglutarate + Ammonia (R07984, EC 3.5.2.18). Catalysed by enamidase: L3i23_22570.
- Formaldehyde <=> Formate. Formaldehyde + NAD+ + H2O <=> Formate + NADH + H+ (R00604, EC 1.2.1.46). Catalysed by glutathione-independent formaldehyde dehydrogenase: L3i23_12440.
- D-Gluconic acid <=> 6-Phospho-D-gluconate. ATP + D-Gluconic acid <=> ADP + 6-Phospho-D-gluconate (R01737, EC 2.7.1.12). Catalysed by gluconokinase: gntK (L3i23_23910); gluconokinase: L3i23_13390.
- L-Aspartate 4-semialdehyde <=> (2S,4S)-4-Hydroxy-2,3,4,5-tetrahydrodipicolinate. L-Aspartate 4-semialdehyde + Pyruvate <=> (2S,4S)-4-Hydroxy-2,3,4,5-tetrahydrodipicolinate + H2O (R10147, EC 4.3.3.7). Catalysed by 4-hydroxy-tetrahydrodipicolinate synthase: dapA_1 (L3i23_09790).
- 3-Oxopimeloyl-CoA <=> Glutaryl-CoA. 3-Oxopimeloyl-CoA + CoA <=> Glutaryl-CoA + Acetyl-CoA (R05586, EC 2.3.1.16). Catalysed by acetyl-CoA acyltransferase: fadA.
- Urate <=> 5-Hydroxyisourate. Urate + Oxygen + H2O <=> 5-Hydroxyisourate + Hydrogen peroxide (R02106, EC 1.7.3.3). Catalysed by urate oxidase: L3i23_01990.
- 5-Hydroxyisourate <=> 5-Hydroxy-2-oxo-4-ureido-2,5-dihydro-1H-imidazole-5-carboxylate. 5-Hydroxyisourate + H2O <=> 5-Hydroxy-2-oxo-4-ureido-2,5-dihydro-1H-imidazole-5-carboxylate (R06601, EC 3.5.2.17). Catalysed by 5-hydroxyisourate hydrolase: L3i23_01900.
- 5-Hydroxy-2-oxo-4-ureido-2,5-dihydro-1H-imidazole-5-carboxylate <=> (S)-Allantoin. 5-Hydroxy-2-oxo-4-ureido-2,5-dihydro-1H-imidazole-5-carboxylate <=> (S)-Allantoin + CO2 (R06604, EC 4.1.1.97). Catalysed by 2-oxo-4-hydroxy-4-carboxy-5-ureidoimidazoline decarboxylase: L3i23_01890.
- (S)-Allantoin <=> Allantoate. (S)-Allantoin + H2O <=> Allantoate (R02425, EC 3.5.2.5). Catalysed by allantoinase: allB (L3i23_02020).
- Ammonia <=> L-Glutamine. ATP + L-Glutamate + Ammonia <=> ADP + Orthophosphate + L-Glutamine (R00253, EC 6.3.1.2). Catalysed by glutamine synthetase: L3i23_16780, L3i23_16820.
- Allantoate <=> (S)-Ureidoglycine. Allantoate + H2O <=> (S)-Ureidoglycine + Ammonia + CO2 (R02423, EC 3.5.3.9). Catalysed by allantoate deiminase: L3i23_01870.
- 1,3,7-Trimethyluric acid <=> 3,6,8-Trimethylallantoin. 1,3,7-Trimethyluric acid + Oxygen + 2 H2O <=> 3,6,8-Trimethylallantoin + CO2 + Hydrogen peroxide (R07981, EC 1.7.3.3). Catalysed by urate oxidase: L3i23_01990.
- O-Succinyl-L-homoserine + Hydrogen sulfide <=> L-Homocysteine + Succinate (R01288, EC 2.5.1.48). Catalysed by cystathionine gamma-synthase: metB (L3i23_02560).
- Thiosulfate <=> Sulfite. Thiosulfate + Cyanide ion <=> Sulfite + Thiocyanate (R01931, EC 2.8.1.1). Catalysed by thiosulfate/3-mercaptopyruvate sulfurtransferase: sseA (L3i23_16110).
- D-Glucose 1-phosphate <=> UDP-glucose. UTP + D-Glucose 1-phosphate <=> Diphosphate + UDP-glucose (R00289, EC 2.7.7.9). Catalysed by UTP--glucose-1-phosphate uridylyltransferase: L3i23_24510.
- UDP-glucose <=> UDP-glucuronate. UDP-glucose + H2O + 2 NAD+ <=> UDP-glucuronate + 2 NADH + 2 H+ (R00286, EC 1.1.1.22). Catalysed by UDPglucose 6-dehydrogenase: L3i23_04470.
- O-Phospho-L-serine <=> L-Serine. O-Phospho-L-serine + H2O <=> L-Serine + Orthophosphate (R00582, EC 3.1.3.3). Catalysed by phosphoserine phosphatase: L3i23_14750.
- Ethanol <=> Acetaldehyde. Ethanol + NAD+ <=> Acetaldehyde + NADH + H+ (R00754, EC 1.1.1.1). Catalysed by alcohol dehydrogenase, propanol-preferring: L3i23_05660, L3i23_30210.
- D-Fructose 1-phosphate <=> Glycerone phosphate. D-Fructose 1-phosphate <=> Glycerone phosphate + D-Glyceraldehyde (R02568, EC 4.1.2.13). Catalysed by fructose-bisphosphate aldolase, class II: L3i23_08860, fba.
- beta-D-Glucose <=> D-Glucono-1,5-lactone. beta-D-Glucose + NAD+ <=> D-Glucono-1,5-lactone + NADH + H+ (R01520, EC 1.1.1.47). Catalysed by glucose 1-dehydrogenase: L3i23_06520.
- beta-D-Glucose <=> D-Glucono-1,5-lactone. beta-D-Glucose + NADP+ <=> D-Glucono-1,5-lactone + NADPH + H+ (R01521, EC 1.1.1.47). Catalysed by glucose 1-dehydrogenase: L3i23_06520.
- beta-D-Glucose <=> beta-D-Glucose 6-phosphate. ATP + beta-D-Glucose <=> ADP + beta-D-Glucose 6-phosphate (R01600, EC 2.7.1.2). Catalysed by glucokinase: L3i23_08500, L3i23_11620.
- beta-D-Glucose <=> beta-D-Glucose 6-phosphate. Polyphosphate + beta-D-Glucose <=> Polyphosphate + beta-D-Glucose 6-phosphate (R02187, EC 2.7.1.63). Catalysed by polyphosphate glucokinase: L3i23_16870.
- alpha-D-Glucose <=> alpha-D-Glucose 6-phosphate. ATP + alpha-D-Glucose <=> ADP + alpha-D-Glucose 6-phosphate (R01786, EC 2.7.1.2). Catalysed by glucokinase: L3i23_08500, L3i23_11620.
- alpha-D-Glucose <=> alpha-D-Glucose 6-phosphate. Polyphosphate + alpha-D-Glucose <=> Polyphosphate + alpha-D-Glucose 6-phosphate (R02189, EC 2.7.1.63). Catalysed by polyphosphate glucokinase: L3i23_16870.
- D-Glucose 1-phosphate <=> alpha-D-Glucose 6-phosphate (R00959, EC 5.4.2.2). Catalysed by phosphoglucomutase: L3i23_00930.
- 3D-3,5/4-Trihydroxycyclohexane-1,2-dione <=> 5-Deoxy-D-glucuronate. 3D-3,5/4-Trihydroxycyclohexane-1,2-dione + H2O <=> 5-Deoxy-D-glucuronate (R08603, EC 3.7.1.22). Catalysed by 3D-(3,5/4)-trihydroxycyclohexane-1,2-dione acylhydrolase (decyclizing): L3i23_10620.
- 5-Deoxy-D-glucuronate <=> 2-Deoxy-5-keto-D-gluconic acid (R08503, EC 5.3.1.30). Catalysed by 5-deoxy-glucuronate isomerase: L3i23_10610.
- 2-Deoxy-5-keto-D-gluconic acid <=> 2-Deoxy-5-keto-D-gluconic acid 6-phosphate. 2-Deoxy-5-keto-D-gluconic acid + ATP <=> 2-Deoxy-5-keto-D-gluconic acid 6-phosphate + ADP (R05661, EC 2.7.1.92). Catalysed by 5-dehydro-2-deoxygluconokinase: L3i23_10580.
- Benzoyl phosphate <=> Benzoate. Benzoyl phosphate + H2O <=> Benzoate + Orthophosphate (R01421, EC 3.6.1.7). Catalysed by acylphosphatase: L3i23_12180.
- Pyridoxine <=> Pyridoxal. Pyridoxine + NADP+ <=> Pyridoxal + NADPH + H+ (R01708, EC 1.1.1.65). Catalysed by pyridoxine 4-dehydrogenase: L3i23_22090.
- Pyridoxamine <=> Pyridoxal. Pyridoxamine + H2O + Oxygen <=> Pyridoxal + Ammonia + Hydrogen peroxide (R01710, EC 1.4.3.5). Catalysed by pyridoxamine 5'-phosphate oxidase: L3i23_07510.
- Pyridoxine <=> Pyridoxal. Pyridoxine + Oxygen <=> Pyridoxal + Hydrogen peroxide (R01711, EC 1.4.3.5). Catalysed by pyridoxamine 5'-phosphate oxidase: L3i23_07510.
- L-Homoserine <=> O-Phospho-L-homoserine. ATP + L-Homoserine <=> ADP + O-Phospho-L-homoserine (R01771, EC 2.7.1.39). Catalysed by homoserine kinase: thrB (L3i23_07730).
- O-Phospho-L-homoserine <=> L-Threonine. O-Phospho-L-homoserine + H2O <=> L-Threonine + Orthophosphate (R01466, EC 4.2.3.1). Catalysed by threonine synthase: L3i23_07720.
- L-Threonine <=> Glycine. L-Threonine <=> Glycine + Acetaldehyde (R00751, EC 4.1.2.48). Catalysed by threonine aldolase: L3i23_29050.
- L-Homoserine <=> L-Aspartate 4-semialdehyde. L-Homoserine + NAD+ <=> L-Aspartate 4-semialdehyde + NADH + H+ (R01773, EC 1.1.1.3). Catalysed by homoserine dehydrogenase: thrA (L3i23_07710).
- L-Homoserine <=> L-Aspartate 4-semialdehyde. L-Homoserine + NADP+ <=> L-Aspartate 4-semialdehyde + NADPH + H+ (R01775, EC 1.1.1.3). Catalysed by homoserine dehydrogenase: thrA.
- L-Homoserine <=> O-Succinyl-L-homoserine. Succinyl-CoA + L-Homoserine <=> CoA + O-Succinyl-L-homoserine (R01777, EC 2.3.1.46). Catalysed by homoserine O-acetyltransferase/O-succinyltransferase: metX (L3i23_20680).
- N-Succinyl-LL-2,6-diaminoheptanedioate <=> LL-2,6-Diaminoheptanedioate. N-Succinyl-LL-2,6-diaminoheptanedioate + H2O <=> Succinate + LL-2,6-Diaminoheptanedioate (R02734, EC 3.5.1.18). Catalysed by succinyl-diaminopimelate desuccinylase: L3i23_22470.
- LL-2,6-Diaminoheptanedioate <=> meso-2,6-Diaminoheptanedioate (R02735, EC 5.1.1.7). Catalysed by diaminopimelate epimerase: dapF (L3i23_09960).
- meso-2,6-Diaminoheptanedioate <=> L-Lysine. meso-2,6-Diaminoheptanedioate <=> L-Lysine + CO2 (R00451, EC 4.1.1.20). Catalysed by diaminopimelate decarboxylase: lysA (L3i23_07700).
- D-Allose 6-phosphate <=> D-Allulose 6-phosphate (R09030, EC 5.3.1.6). Catalysed by ribose 5-phosphate isomerase B: L3i23_19930.
- 7-Methyl-3-oxo-6-octenoyl-CoA <=> 5-Methylhex-4-enoyl-CoA + Acetyl-CoA. 7-Methyl-3-oxo-6-octenoyl-CoA + CoA <=> 5-Methylhex-4-enoyl-CoA + Acetyl-CoA (R08091, EC 2.3.1.16). Catalysed by acetyl-CoA acyltransferase: fadA.
- 5-Methyl-3-oxo-4-hexenoyl-CoA <=> 3-Methylcrotonyl-CoA. 5-Methyl-3-oxo-4-hexenoyl-CoA + CoA <=> 3-Methylcrotonyl-CoA + Acetyl-CoA (R08095, EC 2.3.1.16). Catalysed by acetyl-CoA acyltransferase: fadA.
- O-Phospho-L-serine <=> 3-Phosphonooxypyruvate. O-Phospho-L-serine + 2-Oxoglutarate <=> 3-Phosphonooxypyruvate + L-Glutamate (R04173, EC 2.6.1.52). Catalysed by phosphoserine aminotransferase: serC (L3i23_24960).
- 2,3,4,5-Tetrahydrodipicolinate <=> (2S,4S)-4-Hydroxy-2,3,4,5-tetrahydrodipicolinate. 2,3,4,5-Tetrahydrodipicolinate + NAD+ + H2O <=> (2S,4S)-4-Hydroxy-2,3,4,5-tetrahydrodipicolinate + NADH + H+ (R04198, EC 1.17.1.8). Catalysed by 4-hydroxy-tetrahydrodipicolinate reductase: dapB (L3i23_09740).
- 2,3,4,5-Tetrahydrodipicolinate <=> (2S,4S)-4-Hydroxy-2,3,4,5-tetrahydrodipicolinate. 2,3,4,5-Tetrahydrodipicolinate + NADP+ + H2O <=> (2S,4S)-4-Hydroxy-2,3,4,5-tetrahydrodipicolinate + NADPH + H+ (R04199, EC 1.17.1.8). Catalysed by 4-hydroxy-tetrahydrodipicolinate reductase: dapB.
- 2,3,4,5-Tetrahydrodipicolinate <=> N-Succinyl-2-L-amino-6-oxoheptanedioate. Succinyl-CoA + 2,3,4,5-Tetrahydrodipicolinate + H2O <=> CoA + N-Succinyl-2-L-amino-6-oxoheptanedioate (R04365, EC 2.3.1.117). Catalysed by 2,3,4,5-tetrahydropyridine-2,6-dicarboxylate N-succinyltransferase: dapD (L3i23_22480).
- N-Succinyl-LL-2,6-diaminoheptanedioate <=> N-Succinyl-2-L-amino-6-oxoheptanedioate. N-Succinyl-LL-2,6-diaminoheptanedioate + 2-Oxoglutarate <=> N-Succinyl-2-L-amino-6-oxoheptanedioate + L-Glutamate (R04475, EC 2.6.1.17). Catalysed by acetylornithine/N-succinyldiaminopimelate aminotransferase: argD (L3i23_10230); N-succinyldiaminopimelate aminotransferase: L3i23_21680.
- 3-Sulfocatechol <=> 2-Hydroxymuconate. 3-Sulfocatechol + Oxygen + H2O <=> 2-Hydroxymuconate + Sulfite (R07795, EC 1.13.11.2). Catalysed by catechol 2,3-dioxygenase: L3i23_28480.
- Chloroacetaldehyde <=> Chloroacetic acid. Chloroacetaldehyde + NAD+ + H2O <=> Chloroacetic acid + NADH + H+ (R05286, EC 1.2.1.3). Catalysed by aldehyde dehydrogenase (NAD+): L3i23_26760.
- trans-3-Chloro-2-propene-1-ol <=> trans-3-Chloroallyl aldehyde. trans-3-Chloro-2-propene-1-ol + NAD+ <=> trans-3-Chloroallyl aldehyde + NADH + H+ (R05233, EC 1.1.1.1). Catalysed by alcohol dehydrogenase, propanol-preferring: L3i23_05660, L3i23_30210.
- trans-3-Chloroallyl aldehyde <=> trans-3-Chloroacrylic acid. trans-3-Chloroallyl aldehyde + H2O <=> trans-3-Chloroacrylic acid + 2 H+ (R05237, EC 1.2.1.3). Catalysed by aldehyde dehydrogenase (NAD+): L3i23_26760.
- cis-3-Chloro-2-propene-1-ol <=> cis-3-Chloroallyl aldehyde. cis-3-Chloro-2-propene-1-ol + NAD+ <=> cis-3-Chloroallyl aldehyde + NADH + H+ (R05234, EC 1.1.1.1). Catalysed by alcohol dehydrogenase, propanol-preferring: L3i23_05660, L3i23_30210.
- cis-3-Chloroallyl aldehyde <=> cis-3-Chloroacrylic acid. cis-3-Chloroallyl aldehyde + H2O <=> cis-3-Chloroacrylic acid + 2 H+ (R05238, EC 1.2.1.3). Catalysed by aldehyde dehydrogenase (NAD+): L3i23_26760.
- 3-Vinylcatechol <=> 2-Hydroxy-6-oxoocta-2,4,7-trienoate. 3-Vinylcatechol + Oxygen <=> 2-Hydroxy-6-oxoocta-2,4,7-trienoate (R05404, EC 1.13.11.2). Catalysed by catechol 2,3-dioxygenase: L3i23_28480.
- Benzoylacetyl-CoA <=> Benzoyl-CoA. Benzoylacetyl-CoA + CoA <=> Benzoyl-CoA + Acetyl-CoA (R05506, EC 2.3.1.16). Catalysed by acetyl-CoA acyltransferase: fadA.
- Phenylpropanoate <=> cis-3-(Carboxy-ethyl)-3,5-cyclo-hexadiene-1,2-diol. Phenylpropanoate + Oxygen + NADH + H+ <=> cis-3-(Carboxy-ethyl)-3,5-cyclo-hexadiene-1,2-diol + NAD+ (R06782, EC 1.14.12.19). Catalysed by 3-phenylpropionate/trans-cinnamate dioxygenase ferredoxin component: L3i23_14930.
- 4-Chlorocatechol <=> 5-Chloro-2-hydroxymuconic semialdehyde. 4-Chlorocatechol + Oxygen <=> 5-Chloro-2-hydroxymuconic semialdehyde (R05406, EC 1.13.11.2). Catalysed by catechol 2,3-dioxygenase: L3i23_28480.
- 1-Hydroxymethylnaphthalene <=> 1-Naphthaldehyde. 1-Hydroxymethylnaphthalene + NAD+ <=> 1-Naphthaldehyde + NADH + H+ (R06917, EC 1.1.1.1). Catalysed by alcohol dehydrogenase, propanol-preferring: L3i23_05660, L3i23_30210.
- (2-Naphthyl)methanol <=> 2-Naphthaldehyde. (2-Naphthyl)methanol + NAD+ <=> 2-Naphthaldehyde + NADH + H+ (R06927, EC 1.1.1.1). Catalysed by alcohol dehydrogenase, propanol-preferring: L3i23_05660, L3i23_30210.
- Methanesulfonic acid <=> Sulfite. Methanesulfonic acid + Reduced FMN + Oxygen <=> FMN + Sulfite + H2O + Formaldehyde (R10206, EC 1.14.14.34, 1.14.14.5). Catalysed by FMN reductase: L3i23_09430, sflA (L3i23_21740).
- 3,24-Dioxocholest-4-en-26-oyl-CoA <=> 3-Oxochol-4-en-24-oyl-CoA. 3,24-Dioxocholest-4-en-26-oyl-CoA + CoA <=> 3-Oxochol-4-en-24-oyl-CoA + Propanoyl-CoA (R13467, EC 2.3.1.16). Catalysed by acetyl-CoA acyltransferase: fadA.
- 3,22-Dioxochol-4-en-24-oyl-CoA <=> 3-Oxopregnene-20-carboxyl-CoA. 3,22-Dioxochol-4-en-24-oyl-CoA + CoA <=> 3-Oxopregnene-20-carboxyl-CoA + Acetyl-CoA (R13471, EC 2.3.1.16). Catalysed by acetyl-CoA acyltransferase: fadA.
- 3-[(3aS,4S,5R,7aS)-5-Hydroxy-7a-methyl-1-oxooctahydro-1H-inden-4-yl]-3-oxopropanoyl-CoA <=> (3aS,4S,5R,7aS)-5-Hydroxy-7a-methyl-1-oxooctahydro-1H-indene-4-carboxyl-CoA + Acetyl-CoA. 3-[(3aS,4S,5R,7aS)-5-Hydroxy-7a-methyl-1-oxooctahydro-1H-inden-4-yl]-3-oxopropanoyl-CoA + CoA <=> (3aS,4S,5R,7aS)-5-Hydroxy-7a-methyl-1-oxooctahydro-1H-indene-4-carboxyl-CoA + Acetyl-CoA (R13479, EC 2.3.1.16). Catalysed by acetyl-CoA acyltransferase: fadA.
- 9-Carboxy-6-methyl-3,7-dioxononanoyl-CoA <=> 7-Carboxy-4-methyl-5-oxoheptanoyl-CoA. 9-Carboxy-6-methyl-3,7-dioxononanoyl-CoA + CoA <=> 7-Carboxy-4-methyl-5-oxoheptanoyl-CoA + Acetyl-CoA (R13483, EC 2.3.1.16). Catalysed by acetyl-CoA acyltransferase: fadA.

## Other genes on the map
- L3i23_03300: RbsD or FucU transporter [K02431; EC 5.1.3.29]
- L3i23_19080: alkanesulfonate monooxygenase [K17228; EC 1.14.14.35]

## Modules complete in this genome
- Pentose phosphate pathway (Pentose phosphate cycle) (M00004)
- Pentose phosphate pathway, oxidative phase, glucose-6P => ribulose-5P (M00006)
- Pentose phosphate pathway, non-oxidative phase, fructose-6P => ribose-5P (M00007)
- Phosphate acetyltransferase-acetate kinase pathway, acetyl-CoA => acetate (M00579)
- Methylcitrate cycle (M00982)
